Acylglycerides metabolism in Homo sapiens
Subsystem of blankName (bsc-life/mteapy), a genome-scale metabolic model of Homo sapiens. It holds 21 reactions and 38 genes.

- chylomicron => chylomicron remnant + 77243 TAG-chylomicron pool in the extracellular. MAR00001 (EC 3.1.1.34, 3.1.1.23), encoded by MGLL or ABHD12 or SDC1 or ABHD6 or LPL or GPIHBP1. PMID 3942763, 1279089, 5057882, 8728311, 16200213.
- H2O + TAG-chylomicron pool => 1,2-diacylglycerol-chylomicron pool + fatty acid-chylomicron pool in the extracellular. triacylglycerol acylhydrolase (EC 3.1.1.34), encoded by LPL. KEGG R02250.
- 1,2-diacylglycerol-chylomicron pool + H2O => 1-acylglycerol-chylomicron pool + fatty acid-chylomicron pool in the extracellular. 1,2-diacyl-sn-glycerol acylhydrolase (EC 3.1.1.3), encoded by PNPLA4 or LIPE or PNPLA3 or LIPG or AADAC or DAGLA or DAGLB or LIPC or CEL or PNLIP or PNPLA2 or LIPF or PNLIPRP1 or PNLIPRP3 or PNLIPRP2. PMID 11040182, 1379598, 11812220, 15224187. KEGG R02687.
- 1-acylglycerol-chylomicron pool + H2O => glycerol + fatty acid-chylomicron pool in the cytosol. 1-acylglycerol acylhydrolase (EC 3.1.1.23), encoded by MGLL or ABHD12 or ABHD6. PMID 2318975, 15272052, 8526865, 889853, 9341166. Rhea 34019; KEGG R01351.
- FAD + sn-glycerol-3-phosphate => DHAP + FADH2 in the mitochondria. sn-Glycerol-3-phosphate:(acceptor) 2-oxidoreductase (EC 1.1.5.3), encoded by GPD2. PMID 7821823, 8687421, 8163052. Rhea 31283; KEGG R00848; MetaNetX MNXR99875.
- 1,2-diacylglycerol-LD-PI pool + H2O => 1-acylglycerol-LD-PI pool + H+ + fatty acid pool in the cytosol. 1,2-diacyl-sn-glycerol acylhydrolase (EC 3.1.1.3), encoded by PNPLA4 or LIPE or PNPLA3 or LIPG or AADAC or DAGLA or DAGLB or LIPC or CEL or PNLIP or PNPLA2 or LIPF or PNLIPRP1 or PNLIPRP3 or PNLIPRP2. PMID 11812220, 15224187. KEGG R02687.
- 1-acylglycerol-LD-PI pool + H2O => glycerol + H+ + fatty acid pool in the cytosol. 1-acylglycerol acylhydrolase (EC 3.1.1.23), encoded by MGLL or ABHD12 or ABHD6. PMID 15272052, 8526865, 889853, 9341166. Rhea 34019; KEGG R01351.
- 1,2-diacylglycerol-LD-PC pool + H2O => 1-acylglycerol-LD-PC pool + H+ + fatty acid pool in the cytosol. 1,2-diacyl-sn-glycerol acylhydrolase (EC 3.1.1.3), encoded by PNPLA4 or LIPE or PNPLA3 or LIPG or AADAC or DAGLA or DAGLB or LIPC or CEL or PNLIP or PNPLA2 or LIPF or PNLIPRP1 or PNLIPRP3 or PNLIPRP2. PMID 11812220, 15224187. KEGG R02687.
- 1-acylglycerol-LD-PC pool + H2O => glycerol + H+ + fatty acid pool in the cytosol. 1-acylglycerol acylhydrolase (EC 3.1.1.23), encoded by MGLL or ABHD12 or ABHD6. PMID 15272052, 8526865, 889853, 9341166. Rhea 34019; KEGG R01351.
- 1,2-diacylglycerol-LD-PE pool + H2O => 1-acylglycerol-LD-PE pool + H+ + fatty acid pool in the cytosol. 1,2-diacyl-sn-glycerol acylhydrolase (EC 3.1.1.3), encoded by PNPLA4 or LIPE or PNPLA3 or LIPG or AADAC or DAGLA or DAGLB or LIPC or CEL or PNLIP or PNPLA2 or LIPF or PNLIPRP1 or PNLIPRP3 or PNLIPRP2. PMID 11812220, 15224187. KEGG R02687.
- 1-acylglycerol-LD-PE pool + H2O => glycerol + H+ + fatty acid pool in the cytosol. 1-acylglycerol acylhydrolase (EC 3.1.1.23), encoded by MGLL or ABHD12 or ABHD6. PMID 15272052, 8526865, 889853, 9341166. Rhea 34019; KEGG R01351.
- 1,2-diacylglycerol-LD-PS pool + H2O => 1-acylglycerol-LD-PS pool + H+ + fatty acid pool in the cytosol. 1,2-diacyl-sn-glycerol acylhydrolase (EC 3.1.1.3), encoded by PNPLA4 or LIPE or PNPLA3 or LIPG or AADAC or DAGLA or DAGLB or LIPC or CEL or PNLIP or PNPLA2 or LIPF or PNLIPRP1 or PNLIPRP3 or PNLIPRP2. PMID 11812220, 15224187. KEGG R02687.
- 1-acylglycerol-LD-PS pool + H2O => glycerol + H+ + fatty acid pool in the cytosol. 1-acylglycerol acylhydrolase (EC 3.1.1.23), encoded by MGLL or ABHD12 or ABHD6. PMID 15272052, 8526865, 889853, 9341166. Rhea 34019; KEGG R01351.
- 1,2-diacylglycerol-LD-SM pool + H2O => 1-acylglycerol-LD-SM pool + H+ + fatty acid pool in the cytosol. 1,2-diacyl-sn-glycerol acylhydrolase (EC 3.1.1.3), encoded by PNPLA4 or LIPE or PNPLA3 or LIPG or AADAC or DAGLA or DAGLB or LIPC or CEL or PNLIP or PNPLA2 or LIPF or PNLIPRP1 or PNLIPRP3 or PNLIPRP2. PMID 11812220, 15224187. KEGG R02687.
- 1-acylglycerol-LD-SM pool + H2O => glycerol + H+ + fatty acid pool in the cytosol. 1-acylglycerol acylhydrolase (EC 3.1.1.23), encoded by MGLL or ABHD12 or ABHD6. PMID 15272052, 8526865, 889853, 9341166. Rhea 34019; KEGG R01351.
- DHAP + acyl-CoA pool => acylglycerone-phosphate + CoA in the cytosol. Acyl-CoA:glycerone-phosphate O-acyltransferase (EC 2.3.1.42), encoded by GNPAT. Rhea 17657; KEGG R01013; MetaNetX MNXR97362.
- 1,2-diacylglycerol-LD-TAG pool + ATP => ADP + H+ + phosphatidate-LD-TAG pool in the cytosol. ATP:1,2-diacylglycerol 3-phosphotransferase (EC 2.7.1.107), encoded by DGKG or DGKA or DGKD or DGKH or DGKB or DGKQ or DGKZ or DGKE or DGKI or DGKK. Rhea 10272; KEGG R02240.
- 1,2-diacylglycerol-LD-TAG pool + acyl-CoA pool => CoA + TAG-LD pool in the cytosol. acyl-CoA:1,2-diacyl-sn-glycerol O-acyltransferase (EC 2.3.1.20, 2.3.1.22), encoded by DGAT2 or MOGAT3 or MOGAT1 or MOGAT2 or DGAT1. PMID 9789033. Rhea 10868; KEGG R02251.
- H2O + TAG-LD pool => 1,2-diacylglycerol-LD-TAG pool + H+ + fatty acid pool in the cytosol. triacylglycerol acylhydrolase (EC 3.1.1.3), encoded by PNPLA4 or LIPE or PNPLA3 or LIPG or AADAC or DAGLA or DAGLB or LIPC or CEL or PNLIP or PNPLA2 or LIPF or PNLIPRP1 or PNLIPRP3 or PNLIPRP2. PMID 11812220, 15224187. KEGG R02250.
- 1,2-diacylglycerol-LD-TAG pool + H2O => 1-acylglycerol-LD-TG1 pool + H+ + fatty acid pool in the cytosol. 1,2-diacyl-sn-glycerol acylhydrolase (EC 3.1.1.3), encoded by PNPLA4 or LIPE or PNPLA3 or LIPG or AADAC or DAGLA or DAGLB or LIPC or CEL or PNLIP or PNPLA2 or LIPF or PNLIPRP1 or PNLIPRP3 or PNLIPRP2. PMID 11812220, 15224187. KEGG R02687.
- 1-acylglycerol-LD-TG1 pool + H2O => glycerol + H+ + fatty acid pool in the cytosol. 1-acylglycerol acylhydrolase (EC 3.1.1.23), encoded by MGLL or ABHD12 or ABHD6. PMID 15272052, 8526865, 889853, 9341166. Rhea 34019; KEGG R01351.